A KEGG organism pathway
Organism: Amycolatopsis sp. AA4 (Prokaryotes > Bacteria > Actinomycetota > Amycolatopsis)
Genes are placed on KEGG's reference pathway by orthology. The organism may not use every step.

[Reactions]
UDP-N-acetyl-alpha-D-glucosamine => UDP-N-acetyl-3-(1-carboxyvinyl)-D-glucosamine. Phosphoenolpyruvate + UDP-N-acetyl-alpha-D-glucosamine <=> UDP-N-acetyl-3-(1-carboxyvinyl)-D-glucosamine + Orthophosphate (R00660, EC 2.5.1.7). Catalysed by UDP-N-acetylglucosamine 1-carboxyvinyltransferase: murA (CU254_31275).
UDP-N-acetyl-3-(1-carboxyvinyl)-D-glucosamine => UDP-N-acetylmuramate. UDP-N-acetylmuramate + NAD+ <=> UDP-N-acetyl-3-(1-carboxyvinyl)-D-glucosamine + NADH + H+ (R03191, EC 1.3.1.98). Catalysed by UDP-N-acetylmuramate dehydrogenase: CU254_00995.
UDP-N-acetylmuramate => UDP-N-acetylmuramoyl-L-alanine. ATP + UDP-N-acetylmuramate + L-Alanine <=> ADP + Orthophosphate + UDP-N-acetylmuramoyl-L-alanine (R03193, EC 6.3.2.8). Catalysed by UDP-N-acetylmuramate--alanine ligase: CU254_24605, murC (CU254_28755).
UDP-N-acetylmuramoyl-L-alanine => UDP-N-acetylmuramoyl-L-alanyl-D-glutamate. ATP + UDP-N-acetylmuramoyl-L-alanine + D-Glutamate <=> ADP + Orthophosphate + UDP-N-acetylmuramoyl-L-alanyl-D-glutamate (R02783, EC 6.3.2.9). Catalysed by UDP-N-acetylmuramoylalanine--D-glutamate ligase: CU254_24620.
UDP-N-acetylmuramoyl-L-alanyl-gamma-D-glutamyl-L-lysine + D-Alanyl-D-alanine => UDPMurNAc(oyl-L-Ala-D-gamma-Glu-L-Lys-D-Ala-D-Ala). ATP + UDP-N-acetylmuramoyl-L-alanyl-gamma-D-glutamyl-L-lysine + D-Alanyl-D-alanine <=> ADP + Orthophosphate + UDPMurNAc(oyl-L-Ala-D-gamma-Glu-L-Lys-D-Ala-D-Ala) (R04573, EC 6.3.2.10). Catalysed by UDP-N-acetylmuramoyl-tripeptide--D-alanyl-D-alanine ligase: CU254_24630.
UDPMurNAc(oyl-L-Ala-D-gamma-Glu-L-Lys-D-Ala-D-Ala) + di-trans,poly-cis-Undecaprenyl phosphate => MurAc(oyl-L-Ala-D-gamma-Glu-L-Lys-D-Ala-D-Ala)-diphospho-undecaprenol. UDPMurNAc(oyl-L-Ala-D-gamma-Glu-L-Lys-D-Ala-D-Ala) + di-trans,poly-cis-Undecaprenyl phosphate <=> UMP + MurAc(oyl-L-Ala-D-gamma-Glu-L-Lys-D-Ala-D-Ala)-diphospho-undecaprenol (R05629, EC 2.7.8.13). Catalysed by phospho-N-acetylmuramoyl-pentapeptide-transferase: CU254_24625.
MurAc(oyl-L-Ala-D-gamma-Glu-L-Lys-D-Ala-D-Ala)-diphospho-undecaprenol => Undecaprenyl-diphospho-N-acetylmuramoyl-(N-acetylglucosamine)-L-alanyl-gamma-D-glutamyl-L-lysyl-D-alanyl-D-alanine. MurAc(oyl-L-Ala-D-gamma-Glu-L-Lys-D-Ala-D-Ala)-diphospho-undecaprenol + UDP-N-acetyl-alpha-D-glucosamine <=> Undecaprenyl-diphospho-N-acetylmuramoyl-(N-acetylglucosamine)-L-alanyl-gamma-D-glutamyl-L-lysyl-D-alanyl-D-alanine + UDP (R05662, EC 2.4.1.227). Catalysed by UDP-N-acetylglucosamine--N-acetylmuramyl-(pentapeptide) pyrophosphoryl-undecaprenol N-acetylglucosamine transferase: CU254_18805, murG (CU254_24610), CU254_41160, CU254_05720.
Undecaprenyl-diphospho-N-acetylmuramoyl-(N-acetylglucosamine)-L-alanyl-gamma-D-glutamyl-L-lysyl-D-alanyl-D-alanine => Undecaprenyl-diphospho-N-acetylmuramoyl-(N-acetylglucosamine)-L-alanyl-D-isoglutaminyl-L-lysyl-D-alanyl-D-alanine. ATP + Undecaprenyl-diphospho-N-acetylmuramoyl-(N-acetylglucosamine)-L-alanyl-gamma-D-glutamyl-L-lysyl-D-alanyl-D-alanine + Ammonia <=> ADP + Orthophosphate + Undecaprenyl-diphospho-N-acetylmuramoyl-(N-acetylglucosamine)-L-alanyl-D-isoglutaminyl-L-lysyl-D-alanyl-D-alanine (R05030, EC 6.3.5.13). Catalysed by lipid II isoglutaminyl synthase (glutamine-hydrolysing): CU254_35800; lipid II isoglutaminyl synthase (glutamine-hydrolysing): CU254_35805.
UDP-N-acetylmuramoyl-L-alanyl-D-glutamate => UDP-N-acetylmuramoyl-L-alanyl-gamma-D-glutamyl-meso-2,6-diaminopimelate. ATP + UDP-N-acetylmuramoyl-L-alanyl-D-glutamate + meso-2,6-Diaminoheptanedioate <=> ADP + Orthophosphate + UDP-N-acetylmuramoyl-L-alanyl-gamma-D-glutamyl-meso-2,6-diaminopimelate (R02788, EC 6.3.2.13). Catalysed by UDP-N-acetylmuramoyl-L-alanyl-D-glutamate--2,6-diaminopimelate ligase: CU254_24635.
UDP-N-acetylmuramoyl-L-alanyl-gamma-D-glutamyl-meso-2,6-diaminopimelate + D-Alanyl-D-alanine => UDP-N-acetylmuramoyl-L-alanyl-D-glutamyl-6-carboxy-L-lysyl-D-alanyl-D-alanine. ATP + UDP-N-acetylmuramoyl-L-alanyl-gamma-D-glutamyl-meso-2,6-diaminopimelate + D-Alanyl-D-alanine <=> ADP + Orthophosphate + UDP-N-acetylmuramoyl-L-alanyl-D-glutamyl-6-carboxy-L-lysyl-D-alanyl-D-alanine (R04617, EC 6.3.2.10). Catalysed by UDP-N-acetylmuramoyl-tripeptide--D-alanyl-D-alanine ligase: CU254_24630.
UDP-N-acetylmuramoyl-L-alanyl-D-glutamyl-6-carboxy-L-lysyl-D-alanyl-D-alanine + di-trans,poly-cis-Undecaprenyl phosphate => Undecaprenyl-diphospho-N-acetylmuramoyl-L-alanyl-D-glutamyl-meso-2,6-diaminopimeloyl-D-alanyl-D-alanine. UDP-N-acetylmuramoyl-L-alanyl-D-glutamyl-6-carboxy-L-lysyl-D-alanyl-D-alanine + di-trans,poly-cis-Undecaprenyl phosphate <=> UMP + Undecaprenyl-diphospho-N-acetylmuramoyl-L-alanyl-D-glutamyl-meso-2,6-diaminopimeloyl-D-alanyl-D-alanine (R05630, EC 2.7.8.13). Catalysed by phospho-N-acetylmuramoyl-pentapeptide-transferase: CU254_24625.
Undecaprenyl-diphospho-N-acetylmuramoyl-L-alanyl-D-glutamyl-meso-2,6-diaminopimeloyl-D-alanyl-D-alanine => Undecaprenyl-diphospho-N-acetylmuramoyl-(N-acetylglucosamine)-L-alanyl-D-glutamyl-meso-2,6-diaminopimeloyl-D-alanyl-D-alanine. Undecaprenyl-diphospho-N-acetylmuramoyl-L-alanyl-D-glutamyl-meso-2,6-diaminopimeloyl-D-alanyl-D-alanine + UDP-N-acetyl-alpha-D-glucosamine <=> Undecaprenyl-diphospho-N-acetylmuramoyl-(N-acetylglucosamine)-L-alanyl-D-glutamyl-meso-2,6-diaminopimeloyl-D-alanyl-D-alanine + UDP (R05032, EC 2.4.1.227). Catalysed by UDP-N-acetylglucosamine--N-acetylmuramyl-(pentapeptide) pyrophosphoryl-undecaprenol N-acetylglucosamine transferase: CU254_18805, murG, CU254_41160, CU254_05720.
UDP-N-acetyl-3-(1-carboxyvinyl)-D-glucosamine => UDP-N-acetylmuramate. UDP-N-acetylmuramate + NADP+ <=> UDP-N-acetyl-3-(1-carboxyvinyl)-D-glucosamine + NADPH + H+ (R03192, EC 1.3.1.98). Catalysed by UDP-N-acetylmuramate dehydrogenase: CU254_00995.
D-Alanine <=> D-Alanyl-D-alanine. ATP + 2 D-Alanine <=> ADP + Orthophosphate + D-Alanyl-D-alanine (R01150, EC 6.3.2.4). Catalysed by D-alanine-D-alanine ligase: CU254_39235, CU254_07105.
trans,trans-Farnesyl diphosphate => di-trans,poly-cis-Undecaprenyl diphosphate. trans,trans-Farnesyl diphosphate + 8 Isopentenyl diphosphate <=> di-trans,poly-cis-Undecaprenyl diphosphate + 8 Diphosphate (R06447, EC 2.5.1.31). Catalysed by undecaprenyl diphosphate synthase: CU254_26430.
di-trans,poly-cis-Undecaprenyl diphosphate => di-trans,poly-cis-Undecaprenyl phosphate. di-trans,poly-cis-Undecaprenyl diphosphate + H2O <=> di-trans,poly-cis-Undecaprenyl phosphate + Orthophosphate (R05627, EC 3.6.1.27). Catalysed by undecaprenyl-diphosphatase: CU254_19650, CU254_04410.

[Other genes on the map]
CU254_24645: penicillin-binding protein 2 [K03587; EC 3.4.16.4]
CU254_39550: penicillin-binding protein 2 [K05364]
CU254_02775: D-alanyl-D-alanine carboxypeptidase [K07258; EC 3.4.16.4]
dacB (CU254_36415): D-alanyl-D-alanine carboxypeptidase/D-alanyl-D-alanine-endopeptidase [K07259; EC 3.4.16.4, 3.4.21.-]
CU254_13525: D-alanyl-D-alanine carboxypeptidase [K07260; EC 3.4.17.14]
CU254_14200: D-alanyl-D-alanine carboxypeptidase [K07260; EC 3.4.17.14]
CU254_05705: peptidase M15 [K07260; EC 3.4.17.14]
CU254_17230: D-alanyl-D-alanine carboxypeptidase [K07260; EC 3.4.17.14]
CU254_33270: peptidase M15B and M15C [K07260; EC 3.4.17.14]

The pathway described above: Peptidoglycan biosynthesis - Amycolatopsis sp. AA4
KEGG pathway amyc00550
Class: Metabolism > Glycan biosynthesis and metabolism
